# Carbapenem biosynthesis - Arthrobacter sp. Hiyo4
KEGG pathway arty00332
Organism: Arthrobacter sp. Hiyo4 (Prokaryotes > Bacteria > Actinomycetota > Arthrobacter)
The steps and any description are KEGG's general ones. This genome's genes are matched to them by orthology.
Class: Metabolism > Biosynthesis of other secondary metabolites

Reactions
* L-Glutamate => L-Glutamyl 5-phosphate. ATP + L-Glutamate <=> ADP + L-Glutamyl 5-phosphate (R00239, EC 2.7.2.11). Catalysed by glutamate 5-kinase: AHiyo4_28000.
* L-Glutamyl 5-phosphate => L-Glutamate 5-semialdehyde. L-Glutamate 5-semialdehyde + Orthophosphate + NADP+ <=> L-Glutamyl 5-phosphate + NADPH + H+ (R03313, EC 1.2.1.41). Catalysed by glutamate-5-semialdehyde dehydrogenase: AHiyo4_27980.
